blankName (saracardoso/Metabolic_Models): Transport reactions (part 11 of 20)
Organism: Homo sapiens
4034 reactions and 586 genes.

reaction | equation | compartment | EC | gene rule | PMID
MAR08009 | calcidiol [cytosol] ⇌ calcidiol [mitochondria] | several | - | - | -
MAR08089 | L-3-amino-isobutanoate [mitochondria] → L-3-amino-isobutanoate [cytosol] | several | - | ABAT | -
MAR08090 | L-3-amino-isobutanoate [cytosol] → L-3-amino-isobutanoate [extracellular] | several | - | - | - Closed in the default model.
MAR11571: 3-Amino-Isobutyrate Transport, Sodium Symport | L-3-amino-isobutanoate [extracellular] + 2 Na+ [extracellular] ⇌ L-3-amino-isobutanoate [cytosol] + 2 Na+ [cytosol] | several | - | - | 21501141, 15058382, 18195088
MAR11646: 3-Amino-Isobutyrate Transport, Proton Symport | H+ [extracellular] + L-3-amino-isobutanoate [extracellular] → H+ [cytosol] + L-3-amino-isobutanoate [cytosol] | several | - | - | 21501141, 15058382, 18195088 Closed in the default model.
MAR08120 | pentaglutamyl-folate(THF) [mitochondria] → pentaglutamyl-folate(THF) [cytosol] | several | - | - | - Closed in the default model.
MAR08119 | pentaglutamyl-folate(THF) [cytosol] → pentaglutamyl-folate(THF) [lysosome] | several | - | - | - Closed in the default model.
MAR08122 | hexaglutamyl-folate(DHF) [mitochondria] → hexaglutamyl-folate(DHF) [cytosol] | several | - | - | - Closed in the default model.
MAR08121 | hexaglutamyl-folate(DHF) [cytosol] → hexaglutamyl-folate(DHF) [lysosome] | several | - | - | - Closed in the default model.
MAR08124 | hexaglutamyl-folate(THF) [mitochondria] → hexaglutamyl-folate(THF) [cytosol] | several | - | - | - Closed in the default model.
MAR08123 | hexaglutamyl-folate(THF) [cytosol] → hexaglutamyl-folate(THF) [lysosome] | several | - | - | - Closed in the default model.
MAR08126 | heptaglutamyl-folate(DHF) [mitochondria] → heptaglutamyl-folate(DHF) [cytosol] | several | - | - | -
MAR08125 | heptaglutamyl-folate(DHF) [cytosol] → heptaglutamyl-folate(DHF) [lysosome] | several | - | - | -
MAR08128 | heptaglutamyl-folate(THF) [mitochondria] → heptaglutamyl-folate(THF) [cytosol] | several | - | - | -
MAR08127 | heptaglutamyl-folate(THF) [cytosol] → heptaglutamyl-folate(THF) [lysosome] | several | - | - | -
MAR08356 | acetaldehyde [cytosol] → acetaldehyde [mitochondria] | several | - | - | - Closed in the default model.
MAR08411 | O2- [cytosol] ⇌ O2- [mitochondria] | several | - | - | -
MAR08505 | lactaldehyde [cytosol] → lactaldehyde [mitochondria] | several | - | - | - Closed in the default model.
MAR08510 | (R)-S-lactoylglutathione [cytosol] ⇌ (R)-S-lactoylglutathione [mitochondria] | several | - | - | -
MAR08562 | indole-3-acetaldehyde [cytosol] → indole-3-acetaldehyde [mitochondria] | several | - | - | - Closed in the default model.
MAR08614 | cob(II)alamin [cytosol] → cob(II)alamin [mitochondria] | several | - | MMAA | -
MAR08627 | N-acetyl-L-aspartate [mitochondria] → N-acetyl-L-aspartate [cytosol] | several | - | - | - Closed in the default model.
MAR10390: Transport of N-Acetyl-L-Aspartate | 3 Na+ [cytosol] + N-acetyl-L-aspartate [cytosol] → 3 Na+ [extracellular] + N-acetyl-L-aspartate [extracellular] | several | - | - | 15836629 Closed in the default model.
MAR08680 | corticosterone [cytosol] → corticosterone [mitochondria] | several | - | - | - Closed in the default model.
MAR08776 | hydroxypyruvate [cytosol] → hydroxypyruvate [mitochondria] | several | - | - | - Closed in the default model.
MAR08848 | thiocyanate [mitochondria] → thiocyanate [cytosol] | several | - | - | -
MAR06514 | thiocyanate [cytosol] ⇌ thiocyanate [extracellular] | several | - | - | -
MAR09174 | itaconate [cytosol] → itaconate [mitochondria] | several | - | - | - Closed in the default model.
MAR09194 | agmatine [cytosol] ⇌ agmatine [mitochondria] | several | - | - | -
MAR09675 | glycolate [mitochondria] ⇌ glycolate [cytosol] | several | - | - | -
MAR07705 | glycolate [cytosol] → glycolate [peroxisome] | several | - | - | - Closed in the default model.
MAR10360: Diffusion of Glycolate | glycolate [cytosol] ⇌ glycolate [extracellular] | several | - | - | -
MAR09676 | indoleacetate [mitochondria] → indoleacetate [cytosol] | several | - | - | - Closed in the default model.
MAR10378: Transport of Indole-3-Acetate | indoleacetate [cytosol] ⇌ indoleacetate [extracellular] | several | - | - | -
MAR09677 | L-1-pyrroline-3-hydroxy-5-carboxylate [mitochondria] → L-1-pyrroline-3-hydroxy-5-carboxylate [cytosol] | several | - | - | - Closed in the default model.
MAR01135 | 20-COOH-LTB4 [cytosol] ⇌ 20-COOH-LTB4 [peroxisome] | several | - | - | -
MAR01144 | 5-oxo-6-trans-LTB4 [cytosol] ⇌ 5-oxo-6-trans-LTB4 [peroxisome] | several | - | - | -
MAR01172 | 3-oxo-10(R)-hydroxy-octadeca-(6E,8E,12Z)-trienoate [cytosol] ⇌ 3-oxo-10(R)-hydroxy-octadeca-(6E,8E,12Z)-trienoate [peroxisome] | several | - | - | -
MAR01188 | 5-oxo-(6E)-12-epi-LTB4 [cytosol] ⇌ 5-oxo-(6E)-12-epi-LTB4 [peroxisome] | several | - | - | -
MAR01214 | 3-oxo-10(S)-hydroxy-octadeca-(6E,8E,12Z)-trienoate [cytosol] ⇌ 3-oxo-10(S)-hydroxy-octadeca-(6E,8E,12Z)-trienoate [peroxisome] | several | - | - | -
MAR01242 | 20-COOH-10,11-dihydro-LTB4 [cytosol] ⇌ 20-COOH-10,11-dihydro-LTB4 [peroxisome] | several | - | - | -
MAR01268 | 10,11-dihydro-LTB4-CoA [cytosol] → 10,11-dihydro-LTB4-CoA [peroxisome] | several | - | - | - Closed in the default model.
MAR01283 | 10,11-dihydro-12-epi-LTB4 [cytosol] ⇌ 10,11-dihydro-12-epi-LTB4 [peroxisome] | several | - | - | -
MAR01443 | (R)-mevalonate [cytosol] ⇌ (R)-mevalonate [peroxisome] | several | - | SLC16A1 | 17180682
MAR02067 | estrone-2,3-quinone [cytosol] ⇌ estrone-2,3-quinone [peroxisome] | several | - | - | -
MAR02082 | estrone-3,4-quinone [cytosol] ⇌ estrone-3,4-quinone [peroxisome] | several | - | - | -
MAR02093 | 17beta-estradiol-3,4-quinone [cytosol] ⇌ 17beta-estradiol-3,4-quinone [peroxisome] | several | - | - | -
MAR02104 | 17beta-estradiol-2,3-quinone [cytosol] ⇌ 17beta-estradiol-2,3-quinone [peroxisome] | several | - | - | -
MAR02407 | (6Z,9Z,12Z,15Z,18Z)-tetracosapentaenoyl-CoA [cytosol] ⇌ (6Z,9Z,12Z,15Z,18Z)-tetracosapentaenoyl-CoA [peroxisome] | several | - | ABCD1 | -
MAR02509 | (6Z,9Z,12Z,15Z,18Z,21Z)-tetracosahexaenoyl-CoA [cytosol] ⇌ (6Z,9Z,12Z,15Z,18Z,21Z)-tetracosahexaenoyl-CoA [peroxisome] | several | - | ABCD1 | -
MAR02547 | 5-oxo-EPE [cytosol] ⇌ 5-oxo-EPE [peroxisome] | several | - | - | -
MAR03008 | ATP [cytosol] + H2O [cytosol] + propanoyl-CoA [cytosol] → ADP [cytosol] + H+ [cytosol] + Pi [cytosol] + propanoyl-CoA [peroxisome] | several | - | IDH3G or PDZD4 or ABCD1 or SLC6A8 or PNCK or DUSP9 or SSR4 or SRPK3 or BCAP31 or PLXNB3 or L1CAM | 18619829 Closed in the default model.
MAR05362 | propanoyl-CoA [cytosol] ⇌ propanoyl-CoA [peroxisome] | several | - | - | -
MAR03017 | (13Z)-eicosenoyl-CoA [cytosol] + ATP [cytosol] + H2O [cytosol] → (13Z)-eicosenoyl-CoA [peroxisome] + ADP [cytosol] + H+ [cytosol] + Pi [cytosol] | several | - | IDH3G or PDZD4 or ABCD1 or SLC6A8 or PNCK or DUSP9 or SSR4 or SRPK3 or BCAP31 or PLXNB3 or L1CAM | 18619829
MAR03018 | tricosanoyl-CoA [cytosol] ⇌ tricosanoyl-CoA [peroxisome] | several | - | ABCD1 | -
MAR03020 | (15Z)-tetracosenoyl-CoA [cytosol] → (15Z)-tetracosenoyl-CoA [peroxisome] | several | - | ABCD1 | -
MAR03021 | 12,15,18,21-tetracosatetraenoyl-CoA [cytosol] ⇌ 12,15,18,21-tetracosatetraenoyl-CoA [peroxisome] | several | - | ABCD1 | -
MAR03022 | hexacosanoyl-CoA [cytosol] ⇌ hexacosanoyl-CoA [peroxisome] | several | - | ABCD1 | 18757502
MAR03023 | hexacosenoyl-CoA [cytosol] → hexacosenoyl-CoA [peroxisome] | several | - | ABCD1 | -
MAR03024 | (9Z,12Z,15Z,18Z,21Z)-tetracosapentaenoyl-CoA [cytosol] ⇌ (9Z,12Z,15Z,18Z,21Z)-tetracosapentaenoyl-CoA [peroxisome] | several | - | ABCD1 | -
MAR03025 | (9Z,12Z,15Z,18Z)-tetracosatetraenoyl-CoA [cytosol] ⇌ (9Z,12Z,15Z,18Z)-tetracosatetraenoyl-CoA [peroxisome] | several | - | ABCD1 | -
MAR03473 | AMP [peroxisome] + ATP [cytosol] → AMP [cytosol] + ATP [peroxisome] | several | - | SLC25A17 | 16756494, 9874197, 12445829, 14598172, 18406340, 9759482
MAR03947 | H2O2 [cytosol] ⇌ H2O2 [peroxisome] | several | - | - | -
MAR03948 | isopentenyl-pPP [cytosol] ⇌ isopentenyl-pPP [peroxisome] | several | - | - | -
MAR04469 | hydroxypyruvate [cytosol] → hydroxypyruvate [peroxisome] | several | - | - | - Closed in the default model.
MAR04890 | H2O [cytosol] → H2O [peroxisome] | several | - | - | 3888072, 4684694 Closed in the default model.
MAR04900 | O2 [cytosol] ⇌ O2 [peroxisome] | several | - | - | -
MAR04908 | ADP [cytosol] + ATP [peroxisome] ⇌ ADP [peroxisome] + ATP [cytosol] | several | - | NME1-NME2 or NME3 or NME4 or NME5 or NME7 or AK9 or NME6 or NME1 or NME2 | 1459, 18406340, 8132483, 14598172
MAR04915 | CoA [cytosol] → CoA [peroxisome] | several | - | - | 14598172 Closed in the default model.
MAR04924 | CO2 [cytosol] ⇌ CO2 [peroxisome] | several | - | - | 3888072, 911815
MAR04945 | formyl-CoA [cytosol] ⇌ formyl-CoA [peroxisome] | several | - | - | 11300510, 16171773, 18288723, 3768436, 911815
MAR05344 | H+ [cytosol] + Pi [cytosol] → H+ [peroxisome] + Pi [peroxisome] | several | - | - | 8691743 Closed in the default model.
MAR05346 | PPi [cytosol] ⇌ PPi [peroxisome] | several | - | - | 3031070, 6253473
MAR05453 | Na+ [cytosol] → Na+ [peroxisome] | several | - | - | - Closed in the default model.
MAR07590 | acylglycerone-phosphate [cytosol] ⇌ acylglycerone-phosphate [peroxisome] | several | - | - | -
MAR07596 | alkyl-glycerone-3-phosphate [cytosol] ⇌ alkyl-glycerone-3-phosphate [peroxisome] | several | - | - | -
MAR07707 | glyoxalate [cytosol] → glyoxalate [peroxisome] | several | - | - | - Closed in the default model.
MAR07771 | NAD+ [peroxisome] → NAD+ [cytosol] | several | - | - | - Closed in the default model.
MAR07775 | NADH [cytosol] → NADH [peroxisome] | several | - | - | - Closed in the default model.
MAR07777 | NADP+ [peroxisome] → NADP+ [cytosol] | several | - | - | -
MAR07779 | NADPH [cytosol] → NADPH [peroxisome] | several | - | - | -
MAR07782 | ADP [cytosol] → ADP [peroxisome] | several | - | - | - Closed in the default model.
MAR07783 | AMP [cytosol] → AMP [peroxisome] | several | - | - | - Closed in the default model.
MAR07785 | ATP [cytosol] → ATP [peroxisome] | several | - | - | - Closed in the default model.
MAR07788 | FADH2 [cytosol] → FADH2 [peroxisome] | several | - | - | - Closed in the default model.
MAR07790 | FAD [cytosol] → FAD [peroxisome] | several | - | - | - Closed in the default model.
MAR08020 | 1-piperideine-6-carboxylate [cytosol] → 1-piperideine-6-carboxylate [peroxisome] | several | - | - | - Closed in the default model.
MAR08359 | acetaldehyde [cytosol] ⇌ acetaldehyde [peroxisome] | several | - | - | -
MAR08414 | O2- [cytosol] ⇌ O2- [peroxisome] | several | - | - | -
MAR08754 | hypoxanthine [cytosol] → hypoxanthine [peroxisome] | several | - | - | - Closed in the default model.
MAR08756 | ethanol [cytosol] ⇌ ethanol [peroxisome] | several | - | - | -
MAR08860 | urate [peroxisome] → urate [cytosol] | several | - | - | - Closed in the default model.
MAR08926 | NH3 [cytosol] ⇌ NH3 [peroxisome] | several | - | - | -
MAR09181 | D-arginine [cytosol] ⇌ D-arginine [peroxisome] | several | - | - | -
MAR09680 | OAA [peroxisome] ⇌ OAA [cytosol] | several | - | - | -
MAR10392: Transport of Oxaloacetate, Proton Symport | H+ [cytosol] + OAA [cytosol] → H+ [extracellular] + OAA [extracellular] | several | - | - | 10722937 Closed in the default model.
MAR01090 | acetyl-CoA [cytosol] ⇌ acetyl-CoA [nucleus] | several | - | - | -
MAR01095 | H+ [cytosol] → H+ [nucleus] | several | - | - | - Closed in the default model.
MAR04274 | deamido-NAD [cytosol] ⇌ deamido-NAD [nucleus] | several | - | - | -
MAR04277 | NH3 [cytosol] ⇌ NH3 [nucleus] | several | - | - | -
MAR04535 | CMP-N-acetylneuraminate [cytosol] ⇌ CMP-N-acetylneuraminate [nucleus] | several | - | SLC35A1 | -
MAR04893 | H2O [cytosol] ⇌ H2O [nucleus] | several | - | - | -
MAR04904 | O2 [cytosol] ⇌ O2 [nucleus] | several | - | - | -
MAR04916 | CoA [cytosol] ⇌ CoA [nucleus] | several | - | - | 14598172
MAR05422 | PPi [cytosol] ⇌ PPi [nucleus] | several | - | - | -
MAR05423 | CTP [cytosol] ⇌ CTP [nucleus] | several | - | - | -
MAR06617 | thioredoxin [cytosol] ⇌ thioredoxin [nucleus] | several | - | - | -
MAR06619 | oxidized thioredoxin [cytosol] ⇌ oxidized thioredoxin [nucleus] | several | - | - | -
MAR07653 | 5-pp-inspP5 [cytosol] → 5-pp-inspP5 [nucleus] | several | - | - | - Closed in the default model.
MAR07664 | biocytin [cytosol] ⇌ biocytin [nucleus] | several | - | - | -
MAR07712 | AMP [cytosol] ⇌ AMP [nucleus] | several | - | - | -
MAR07763 | H2O2 [cytosol] ⇌ H2O2 [nucleus] | several | - | - | -
MAR07764 | Pi [cytosol] ⇌ Pi [nucleus] | several | - | - | -
MAR07765 | SAM [cytosol] ⇌ SAM [nucleus] | several | - | - | -
MAR07767 | SAH [cytosol] ⇌ SAH [nucleus] | several | - | - | -
MAR07773 | NAD+ [cytosol] ⇌ NAD+ [nucleus] | several | - | - | -
MAR07786 | ATP [cytosol] ⇌ ATP [nucleus] | several | - | - | -
MAR07792 | GTP [cytosol] ⇌ GTP [nucleus] | several | - | - | -
MAR07795 | ITP [cytosol] → ITP [nucleus] | several | - | - | - Closed in the default model.
MAR07796 | UTP [cytosol] ⇌ UTP [nucleus] | several | - | (NUP160 and NUP133 and NUP37 and NUP98 and NUP107 and NUP43 and NUP85) or NUP50 or NUP188 or NUP93 or NUP88 or NUP155 or NUP153 or NUP214 or NUP210 or NUP42 or NUP54 or NUP58 or NUP210L or RANBP2 or NUP205 or NUP35 or NUP62CL or NUP62 or LENG9 | -
MAR07855 | dITP [cytosol] → dITP [nucleus] | several | - | - | - Closed in the default model.
MAR07857 | dTTP [cytosol] → dTTP [nucleus] | several | - | - | - Closed in the default model.
MAR07860 | dCTP [cytosol] ⇌ dCTP [nucleus] | several | - | - | -
MAR07877 | dIDP [cytosol] → dIDP [nucleus] | several | - | - | - Closed in the default model.
MAR08024 | [protein]-L-lysine [cytosol] → [protein]-L-lysine [nucleus] | several | - | - | - Closed in the default model.
MAR08028 | [protein]-N6,N6,N6-trimethyl-L-lysine [nucleus] → [protein]-N6,N6,N6-trimethyl-L-lysine [endoplasmic reticulum] | several | - | - | -
MAR08082 | cGMP [cytosol] → cGMP [nucleus] | several | - | - | - Closed in the default model.
MAR08412 | O2- [cytosol] ⇌ O2- [nucleus] | several | - | - | -
MAR08639 | DNA [cytosol] ⇌ DNA [nucleus] | several | - | NUP160 and TPR and NDC1 and NUP133 and NUP37 and SEH1L and NUP50 and AAAS and NUP188 and RAE1 and NUP93 and NUP88 and NUP98 and NUP107 and NUP155 and GLE1 and NUP43 and NUP153 and NUP85 and NUP214 and NUP210 and NUP42 and NUP54 and NUP58 and RANBP2 and AHCTF1 and NUP205 and SEC13 and DDX19B and NUP35 and POM121 and NUP62 | -
MAR08789 | nicotinamide D-ribonucleotide [cytosol] ⇌ nicotinamide D-ribonucleotide [nucleus] | several | - | - | -
MAR08837 | phosphatidylinositol-4,5-bisphosphate [cytosol] → phosphatidylinositol-4,5-bisphosphate [nucleus] | several | - | - | - Closed in the default model.
MAR08838 | 1-phosphatidyl-1D-myo-inositol-4-phosphate [cytosol] ⇌ 1-phosphatidyl-1D-myo-inositol-4-phosphate [nucleus] | several | - | - | -
MAR08839 | 1D-myo-inositol-1,3,4,5,6-pentakisphosphate [cytosol] ⇌ 1D-myo-inositol-1,3,4,5,6-pentakisphosphate [nucleus] | several | - | - | -
MAR08840 | 1D-myo-inositol-1,3,4,6-tetrakisphosphate [cytosol] ⇌ 1D-myo-inositol-1,3,4,6-tetrakisphosphate [nucleus] | several | - | - | -
MAR08841 | 1D-myo-inositol-1,4-bisphosphate [cytosol] ⇌ 1D-myo-inositol-1,4-bisphosphate [nucleus] | several | - | - | -
MAR08842 | inositol-1-phosphate [cytosol] ⇌ inositol-1-phosphate [nucleus] | several | - | - | -
MAR08843 | myo-inositol-hexakisphosphate [cytosol] → myo-inositol-hexakisphosphate [nucleus] | several | - | - | - Closed in the default model.
MAR08844 | 1D-myo-inositol-bisdiphosphate-tetrakisphosphate [cytosol] → 1D-myo-inositol-bisdiphosphate-tetrakisphosphate [nucleus] | several | - | - | - Closed in the default model.
MAR08845 | triphosphate [cytosol] ⇌ triphosphate [nucleus] | several | - | - | -
MAR08909 | IDP [cytosol] → IDP [nucleus] | several | - | - | - Closed in the default model.
MAR09673 | tetrahydrobiopterin [nucleus] ⇌ tetrahydrobiopterin [cytosol] | several | - | - | -
MAR10489: Transport of 5,6,7,8-Tetrahydrobiopterin | tetrahydrobiopterin [cytosol] ⇌ tetrahydrobiopterin [extracellular] | several | - | - | 24870542
MAR09674 | 1,2-diacylglycerol-LD-TAG pool [nucleus] → 1,2-diacylglycerol-LD-TAG pool [cytosol] | several | - | - | -
MAR00142: Diacylglycerol Transport | 1,2-diacylglycerol-LD-TAG pool [extracellular] ⇌ 1,2-diacylglycerol-LD-TAG pool [cytosol] | several | 2.7.1.107 | - | -
MAR00769 | glucosylceramide pool [cytosol] → glucosylceramide pool [lysosome] | several | - | - | - Closed in the default model.
MAR00791 | D-galactosyl-N-acylsphingosine [cytosol] → D-galactosyl-N-acylsphingosine [lysosome] | several | - | - | - Closed in the default model.
MAR00796 | SM pool [cytosol] ⇌ SM pool [lysosome] | several | - | - | -
MAR05249 | SM pool [lysosome] → SM pool [endoplasmic reticulum] | several | - | - | - Closed in the default model.
MAR00798 | sphingosine [cytosol] ⇌ sphingosine [lysosome] | several | - | - | -
MAR00802 | globotriaosylceramide [cytosol] ⇌ globotriaosylceramide [lysosome] | several | - | - | -
MAR00831 | GM1 [cytosol] ⇌ GM1 [lysosome] | several | - | - | -
MAR00913 | psychosine [cytosol] ⇌ psychosine [lysosome] | several | - | - | -
MAR00929 | PAPS [cytosol] → PAPS [lysosome] | several | - | - | - Closed in the default model.
MAR02087 | 4-hydroxy-17beta-estradiol [cytosol] ⇌ 4-hydroxy-17beta-estradiol [lysosome] | several | - | - | -
MAR02090 | 17beta-estradiol-3,4-semiquinone [cytosol] ⇌ 17beta-estradiol-3,4-semiquinone [lysosome] | several | - | - | -
MAR02101 | 17beta-estradiol-2,3-semiquinone [cytosol] ⇌ 17beta-estradiol-2,3-semiquinone [lysosome] | several | - | - | -
MAR03987 | chitobiose [extracellular] → chitobiose [lysosome] | several | - | - | 17267599
MAR04887 | H2O [cytosol] → H2O [lysosome] | several | - | - | 3888072, 4684694
MAR04907 | ADP [lysosome] + ATP [cytosol] → ADP [cytosol] + ATP [lysosome] | several | - | NME1-NME2 or NME3 or NME4 or NME5 or NME7 or AK9 or NME6 or NME1 or NME2 | 1459, 18406340, 8132483, 14598172
MAR04962 | N-acetylglucosamine [lysosome] → N-acetylglucosamine [cytosol] | several | - | - | 3988731, 6706970, 7050120
MAR04960 | N-acetylglucosamine [cytosol] → N-acetylglucosamine [endoplasmic reticulum] | several | - | - | 3988731, 6706970, 7050120 Closed in the default model.
MAR05047 | Pi [lysosome] → Pi [cytosol] | several | - | SLC25A19 | 8691743
MAR05048 | arginine [lysosome] → arginine [cytosol] | several | - | SLC36A1 | 17466261, 7718542, 10049700, 10072483, 10391915, 10574970, 11004451, 11311135, 11389679, 11557028, 11564694, 11742812, 11827462, 12117417, 12824232, 14574404, 14770310, 7690540, 9751058, 9759917, 12883891, 16288981, 1904693, 4424190, 6432599, 9868191, 15465786, 16082501
MAR05049 | asparagine [lysosome] → asparagine [cytosol] | several | - | SLC36A1 | 11452978
MAR05050 | aspartate [lysosome] → aspartate [cytosol] | several | - | SLC36A1 | -
MAR05051 | cysteine [lysosome] → cysteine [cytosol] | several | - | SLC36A1 | 911815
MAR05052 | glutamine [lysosome] → glutamine [cytosol] | several | - | SLC36A1 | 11311135, 11742806, 15280038, 16785209, 9829974
MAR05053 | glycine [lysosome] → glycine [cytosol] | several | - | SLC36A1 | 16171773, 911815
MAR05054 | histidine [lysosome] → histidine [cytosol] | several | - | SLC36A1 | 14770310, 11004451, 15465786, 16082501, 17466261, 7718542, 10049700, 10072483, 10391915, 10574970, 11311135, 11389679, 11557028, 11564694, 11742812, 11827462, 12117417, 12824232, 14574404, 7690540, 9751058, 9759917, 12883891, 16288981, 1904693, 4424190, 6432599, 9868191
MAR05055 | leucine [lysosome] → leucine [cytosol] | several | - | SLC36A1 | 911815, 12930836, 16288981
MAR05056 | lysine [lysosome] → lysine [cytosol] | several | - | SLC36A1 | 17466261, 7718542, 10049700, 10072483, 10391915, 10574970, 11004451, 11311135, 11389679, 11557028, 11564694, 11742812, 11827462, 12117417, 12824232, 14574404, 14770310, 7690540, 9751058, 9759917, 12883891, 16288981, 1904693, 4424190, 6432599, 9868191, 15465786, 16082501
MAR05057 | methionine [lysosome] → methionine [cytosol] | several | - | SLC36A1 | 12930836, 16288981, 911815, 10049700, 10574970, 11389679, 11557028, 11564694, 12824232, 14574404
MAR05058 | phenylalanine [lysosome] → phenylalanine [cytosol] | several | - | SLC36A1 | 10049700, 10574970, 11389679, 11557028, 11564694, 12824232, 14574404
MAR05059 | proline [lysosome] → proline [cytosol] | several | - | SLC36A1 | 11004451, 911815
MAR05060 | serine [lysosome] → serine [cytosol] | several | - | SLC36A1 | 11004451, 911815
MAR05061 | tryptophan [lysosome] → tryptophan [cytosol] | several | - | SLC36A1 | -
MAR05062 | tyrosine [lysosome] → tyrosine [cytosol] | several | - | OCA2 or SLC36A1 | 12930836, 16288981, 911815, 10049700, 10574970, 11389679, 11557028, 11564694, 12824232, 14574404
MAR05063 | valine [lysosome] → valine [cytosol] | several | - | SLC36A1 | -
MAR05064 | alanine [lysosome] → alanine [cytosol] | several | - | SLC36A1 | 4684694, 911815
MAR05065 | isoleucine [lysosome] → isoleucine [cytosol] | several | - | SLC36A1 | 11004451, 11078698, 11311135, 11742806, 16785209, 911815
MAR05066 | threonine [lysosome] → threonine [cytosol] | several | - | SLC36A1 | 911815
MAR05067 | glutamate [lysosome] → glutamate [cytosol] | several | - | SLC36A1 | -
MAR05226 | GM2A [cytosol] → GM2A [lysosome] | several | - | - | - Closed in the default model.
MAR05228 | apocytochrome-C [cytosol] → apocytochrome-C [lysosome] | several | - | - | - Closed in the default model.
MAR05230 | LPL [cytosol] → LPL [lysosome] | several | - | - | - Closed in the default model.
MAR07199 | [protein]-L-serine [cytosol] → [protein]-L-serine [lysosome] | several | - | - | - Closed in the default model.
MAR07198 | [protein]-L-serine [lysosome] ⇌ [protein]-L-serine [endoplasmic reticulum] | several | - | - | -
MAR07432 | [protein]-L-serine [Golgi apparatus] ⇌ [protein]-L-serine [lysosome] | several | - | - | -
MAR07252 | D-xylose [lysosome] → D-xylose [cytosol] | several | - | - | -
MAR08867 | D-xylose [cytosol] ⇌ D-xylose [extracellular] | several | - | SLC2A3 | -
MAR07283 | [protein]-L-asparagine [cytosol] ⇌ [protein]-L-asparagine [lysosome] | several | - | - | -
MAR07284 | [protein]-L-asparagine [lysosome] ⇌ [protein]-L-asparagine [endoplasmic reticulum] | several | - | - | -
MAR07430 | mannose [lysosome] → mannose [cytosol] | several | - | - | -
MAR04973 | mannose [cytosol] ⇌ mannose [extracellular] | several | - | SLC2A3 or SLC2A1 or SLC2A2 | 12750891
MAR04975 | mannose [extracellular] + Na+ [extracellular] → mannose [cytosol] + Na+ [cytosol] | several | - | SLC5A9 | - Closed in the default model.
MAR07470 | UDP-N-acetyl-D-galactosamine [cytosol] ⇌ UDP-N-acetyl-D-galactosamine [lysosome] | several | - | - | -
MAR07711 | AMP [cytosol] ⇌ AMP [lysosome] | several | - | - | -
MAR07720 | CMP [cytosol] ⇌ CMP [lysosome] | several | - | - | -
MAR07724 | dTMP [cytosol] ⇌ dTMP [lysosome] | several | - | - | -
MAR07730 | CoA [cytosol] ⇌ CoA [lysosome] | several | - | - | -
MAR07732 | dephospho-CoA [cytosol] ⇌ dephospho-CoA [lysosome] | several | - | - | -
MAR07762 | H2O2 [cytosol] → H2O2 [lysosome] | several | - | - | - Closed in the default model.
MAR07799 | ATP [cytosol] + 3 H+ [cytosol] + H2O [cytosol] → ADP [cytosol] + 4 H+ [lysosome] + Pi [cytosol] | several | - | ATP6V0A1 or ATP6V1H or ATP6AP1 or ATP6V0A4 or TCIRG1 or ATP6V0B or ATP6V0D2 or ATP6V0D1 or ATP6V0A2 or ATP6V0C | - Closed in the default model.
MAR07907 | de-Fuc form of PA6 [extracellular] → de-Fuc form of PA6 [lysosome] | several | - | - | - Closed in the default model.
MAR07927 | 10-formyl-THF [cytosol] ⇌ 10-formyl-THF [lysosome] | several | - | - | -
MAR08118 | pentaglutamyl-folate(DHF) [cytosol] → pentaglutamyl-folate(DHF) [lysosome] | several | - | - | - Closed in the default model.
MAR08131 | dihydrofolate [cytosol] ⇌ dihydrofolate [lysosome] | several | - | - | -
MAR08196 | beta-GalNAc-globoside [cytosol] → beta-GalNAc-globoside [lysosome] | several | - | - | - Closed in the default model.
MAR08200 | alpha-GalNAc-globoside [cytosol] ⇌ alpha-GalNAc-globoside [lysosome] | several | - | - | -
MAR08203 | globoside [cytosol] → globoside [lysosome] | several | - | - | - Closed in the default model.
MAR08208 | sulfatide galactocerebroside [cytosol] ⇌ sulfatide galactocerebroside [lysosome] | several | - | - | -
MAR08216 | digalactosylceramide [cytosol] ⇌ digalactosylceramide [lysosome] | several | - | - | -
MAR08370 | N-acetylgalactosamine [lysosome] → N-acetylgalactosamine [cytosol] | several | - | - | -
MAR08193 | N-acetylgalactosamine [cytosol] → N-acetylgalactosamine [Golgi apparatus] | several | - | - | - Closed in the default model.
MAR11322: N-Acetylgalactosamine Export | N-acetylgalactosamine [cytosol] → N-acetylgalactosamine [extracellular] | several | - | - | 25901891
MAR08588 | maltose [cytosol] → maltose [lysosome] | several | - | - | - Closed in the default model.
MAR08590 | maltotriose [cytosol] ⇌ maltotriose [lysosome] | several | - | - | -
MAR08753 | methanol [cytosol] → methanol [lysosome] | several | - | - | - Closed in the default model.
MAR08765 | galactose [lysosome] → galactose [cytosol] | several | - | - | -
MAR04858 | galactose [cytosol] ⇌ galactose [extracellular] | several | - | SLC2A3 or SLC2A1 or SLC2A8 or SLC2A2 or SLC2A10 | 11780753, 11882499, 12750891, 16669350, 1701966, 3399500
MAR08876 | galactose [extracellular] + Na+ [extracellular] → galactose [cytosol] + Na+ [cytosol] | several | - | SLC5A9 | - Closed in the default model.
MAR08877 | galactose [extracellular] + 2 Na+ [extracellular] → galactose [cytosol] + 2 Na+ [cytosol] | several | - | SLC5A1 | - Closed in the default model.
MAR06894: Transport of D-Galactose from Extracellular Space to Cytosol of Mucosal Cells in Small Intestine | ATP [cytosol] + galactose [extracellular] + H2O [cytosol] + 2 Na+ [extracellular] → ADP [cytosol] + galactose [cytosol] + H+ [cytosol] + 2 Na+ [cytosol] + Pi [cytosol] | several | - | SLC5A1 | 20522896, 14642859 Closed in the default model.
MAR11410: D-Galactose Transport via Proton Symport | galactose [extracellular] + 2 H+ [extracellular] → galactose [cytosol] + 2 H+ [cytosol] | several | 2.4.1.92 | SLC5A1 | 11024018, 11034615, 12748858, 2490366, 8063771 Closed in the default model.
MAR08858 | UDP [cytosol] ⇌ UDP [lysosome] | several | - | - | -
MAR08875 | 6-deoxy-L-galactose [lysosome] → 6-deoxy-L-galactose [cytosol] | several | - | - | -
MAR08885 | glucose [lysosome] → glucose [cytosol] | several | - | - | -
MAR05029 | glucose [cytosol] → glucose [extracellular] | several | - | SLC2A3 or SLC2A9 or SLC2A1 or SLC2A11 or SLC2A8 or SLC5A2 or SLC2A5 or SLC2A12 or SLC2A6 or SLC2A2 or SLC2A14 or SLC2A4 or SLC2A7 or SLC2A10 | 11780753, 11780754, 11882499, 16314530, 16669350, 9770484 Closed in the default model.
MAR05450 | glucose [extracellular] + Na+ [extracellular] → glucose [cytosol] + Na+ [cytosol] | several | - | SLC5A9 or SLC5A2 or SLC5A12 or SLC5A10 or SLC5A11 | 12748858 Closed in the default model.
MAR07675 | glucose [cytosol] ⇌ glucose [Golgi apparatus] | several | - | SLC2A1 | -
MAR05027 | glucose [cytosol] → glucose [endoplasmic reticulum] | several | - | SLC2A1 | 11780753, 11780754, 11882499, 16314530, 16669350, 9770484 Closed in the default model.
MAR01377: Glucose Transport via Membrane Vesicle | glucose [endoplasmic reticulum] → glucose [extracellular] | several | 3.2.1.31 | - | 11882499
MAR08884 | glucose [extracellular] + 2 Na+ [extracellular] → glucose [cytosol] + 2 Na+ [cytosol] | several | - | SLC5A1 | - Closed in the default model.
MAR01378: Transport of D-Glucose  via Proton Symport | glucose [extracellular] + 2 H+ [extracellular] → glucose [cytosol] + 2 H+ [cytosol] | several | 3.2.1.50 | SLC5A1 | 11024018, 11034615, 12748858, 2490366, 8063771 Closed in the default model.
MAR06895: Transport of D-Glucose from Extracellular Space to Cytosol of Mucosal Cells in Small Intestine | ATP [cytosol] + glucose [extracellular] + H2O [cytosol] + 2 Na+ [extracellular] → ADP [cytosol] + glucose [cytosol] + H+ [cytosol] + 2 Na+ [cytosol] + Pi [cytosol] | several | - | SLC5A1 | 20522896, 14642859 Closed in the default model.
MAR08908 | H+ [cytosol] + L-iduronic acid [cytosol] ⇌ H+ [lysosome] + L-iduronic acid [lysosome] | several | - | SLC17A5 | -
MAR09672 | fatty acid pool [lysosome] → fatty acid pool [cytosol] | several | - | - | -
MAR08720 | fatty acid pool [cytosol] → fatty acid pool [extracellular] | several | - | - | - Closed in the default model.
MAR10039: fatty acid pool transport (Cytosol to Peroxisome) | fatty acid pool [cytosol] ⇌ fatty acid pool [peroxisome] | several | - | - | -
MAR00612 | CDP-diacylglycerol-LD-PI pool [lysosome] → CDP-diacylglycerol-LD-PI pool [endoplasmic reticulum] | several | - | - | -
MAR04961 | N-acetylglucosamine [lysosome] → N-acetylglucosamine [endoplasmic reticulum] | several | - | - | 3988731, 6706970, 7050120 Closed in the default model.
MAR05250 | PI pool [lysosome] → PI pool [endoplasmic reticulum] | several | - | - | -
MAR00467 | PI pool [cytosol] ⇌ PI pool [endoplasmic reticulum] | several | - | - | -
MAR05251 | PC-LD pool [lysosome] → PC-LD pool [endoplasmic reticulum] | several | - | - | -
MAR00461 | PC-LD pool [cytosol] ⇌ PC-LD pool [endoplasmic reticulum] | several | - | PCTP | -
MAR05252 | PE-LD pool [lysosome] → PE-LD pool [endoplasmic reticulum] | several | - | - | -
MAR07178: Transport of Lysophosphatidylethanolamine | 2 PE-LD pool [cytosol] ⇌ 2 PE-LD pool [endoplasmic reticulum] | several | - | FABP1 | 9555061, 18511927, 9054409, 9082452, 19019918
MAR05253 | PS-LD pool [lysosome] → PS-LD pool [endoplasmic reticulum] | several | - | - | -
MAR00466 | PS-LD pool [cytosol] ⇌ PS-LD pool [endoplasmic reticulum] | several | - | - | -
MAR05255 | 2-lysolecithin pool [lysosome] → 2-lysolecithin pool [endoplasmic reticulum] | several | - | - | -
MAR00462 | 2-lysolecithin pool [cytosol] ⇌ 2-lysolecithin pool [endoplasmic reticulum] | several | - | - | -
MAR09738 | (10Z)-heptadecenoic acid [lysosome] → (10Z)-heptadecenoic acid [cytosol] | several | - | - | -
MAR09739 | (11Z,14Z)-eicosadienoic acid [lysosome] → (11Z,14Z)-eicosadienoic acid [cytosol] | several | - | - | -
MAR09740 | (11Z,14Z,17Z)-eicosatrienoic acid [lysosome] → (11Z,14Z,17Z)-eicosatrienoic acid [cytosol] | several | - | - | -
MAR09741 | (13Z)-eicosenoic acid [lysosome] → (13Z)-eicosenoic acid [cytosol] | several | - | - | -
MAR09742 | (13Z)-octadecenoic acid [lysosome] → (13Z)-octadecenoic acid [cytosol] | several | - | - | -
MAR09743 | (13Z,16Z)-docosadienoic acid [lysosome] → (13Z,16Z)-docosadienoic acid [cytosol] | several | - | - | -
MAR09744 | (4Z,7Z,10Z,13Z,16Z)-DPA [lysosome] → (4Z,7Z,10Z,13Z,16Z)-DPA [cytosol] | several | - | - | -
MAR09745 | (6Z,9Z)-octadecadienoic acid [lysosome] → (6Z,9Z)-octadecadienoic acid [cytosol] | several | - | - | -
MAR09746 | (6Z,9Z,12Z,15Z,18Z)-TPA [lysosome] → (6Z,9Z,12Z,15Z,18Z)-TPA [cytosol] | several | - | - | -
MAR09747 | (6Z,9Z,12Z,15Z,18Z,21Z)-THA [lysosome] → (6Z,9Z,12Z,15Z,18Z,21Z)-THA [cytosol] | several | - | - | -
MAR09748 | (7Z)-octadecenoic acid [lysosome] → (7Z)-octadecenoic acid [cytosol] | several | - | - | -
MAR09749 | (7Z)-tetradecenoic acid [lysosome] → (7Z)-tetradecenoic acid [cytosol] | several | - | - | -
MAR09750 | (9E)-tetradecenoic acid [lysosome] → (9E)-tetradecenoic acid [cytosol] | several | - | - | -
MAR09751 | (9Z,12Z,15Z,18Z)-TTA [lysosome] → (9Z,12Z,15Z,18Z)-TTA [cytosol] | several | - | - | -
MAR09752 | (9Z,12Z,15Z,18Z,21Z)-TPA [lysosome] → (9Z,12Z,15Z,18Z,21Z)-TPA [cytosol] | several | - | - | -
MAR09753 | 10,13,16,19-docosatetraenoic acid [lysosome] → 10,13,16,19-docosatetraenoic acid [cytosol] | several | - | - | -
MAR09754 | 10,13,16-docosatriynoic acid [lysosome] → 10,13,16-docosatriynoic acid [cytosol] | several | - | - | -
MAR09755 | 12,15,18,21-tetracosatetraenoic acid [lysosome] → 12,15,18,21-tetracosatetraenoic acid [cytosol] | several | - | - | -
MAR09756 | 13,16,19-docosatrienoic acid [lysosome] → 13,16,19-docosatrienoic acid [cytosol] | several | - | - | -
MAR09757 | 7-palmitoleic acid [lysosome] → 7-palmitoleic acid [cytosol] | several | - | - | -
MAR09758 | 8,11-eicosadienoic acid [lysosome] → 8,11-eicosadienoic acid [cytosol] | several | - | - | -
MAR09759 | 9-eicosenoic acid [lysosome] → 9-eicosenoic acid [cytosol] | several | - | - | -
MAR09760 | 9-heptadecylenic acid [lysosome] → 9-heptadecylenic acid [cytosol] | several | - | - | -
MAR09761 | adrenic acid [lysosome] → adrenic acid [cytosol] | several | - | - | -
MAR09762 | arachidonate [lysosome] → arachidonate [cytosol] | several | - | - | -
MAR09763 | behenic acid [lysosome] → behenic acid [cytosol] | several | - | - | -
MAR09764 | cerotic acid [lysosome] → cerotic acid [cytosol] | several | - | - | -
MAR09765 | cis-cetoleic acid [lysosome] → cis-cetoleic acid [cytosol] | several | - | - | -
MAR09766 | cis-erucic acid [lysosome] → cis-erucic acid [cytosol] | several | - | - | -
MAR09767 | cis-gondoic acid [lysosome] → cis-gondoic acid [cytosol] | several | - | - | -
MAR09768 | cis-vaccenic acid [lysosome] → cis-vaccenic acid [cytosol] | several | - | - | -
MAR09769 | DHA [lysosome] → DHA [cytosol] | several | - | - | -
MAR09770 | dihomo-gamma-linolenate [lysosome] → dihomo-gamma-linolenate [cytosol] | several | - | - | -
MAR09771 | DPA [lysosome] → DPA [cytosol] | several | - | - | -
MAR09772 | eicosanoate [lysosome] → eicosanoate [cytosol] | several | - | - | -
MAR09773 | elaidate [lysosome] → elaidate [cytosol] | several | - | - | -
MAR09774 | EPA [lysosome] → EPA [cytosol] | several | - | - | -
MAR09775 | gamma-linolenate [lysosome] → gamma-linolenate [cytosol] | several | - | - | -
MAR09776 | henicosanoic acid [lysosome] → henicosanoic acid [cytosol] | several | - | - | -
MAR09777 | lauric acid [lysosome] → lauric acid [cytosol] | several | - | - | -
MAR09778 | lignocerate [lysosome] → lignocerate [cytosol] | several | - | - | -
MAR09779 | linoleate [lysosome] → linoleate [cytosol] | several | - | - | -
MAR09780 | linolenate [lysosome] → linolenate [cytosol] | several | - | - | -
MAR09781 | margaric acid [lysosome] → margaric acid [cytosol] | several | - | - | -
MAR09782 | mead acid [lysosome] → mead acid [cytosol] | several | - | - | -
MAR09783 | myristic acid [lysosome] → myristic acid [cytosol] | several | - | - | -
MAR09784 | nervonic acid [lysosome] → nervonic acid [cytosol] | several | - | - | -
MAR00339 | ATP [cytosol] + H2O [cytosol] + nervonic acid [cytosol] → ADP [cytosol] + H+ [cytosol] + nervonic acid [extracellular] + Pi [cytosol] | several | - | ABCA1 | -
MAR00336 | nervonic acid [extracellular] → nervonic acid [cytosol] | several | - | SLC27A6 or FABP3 or SLC27A1 or CD36 or SLC27A3 or FABP2 or FABP1 or FABP7 or FABP5 or SLC27A4 or FABP6 or FABP4 or FABP12 or FABP9 | - Closed in the default model.
MAR08947 | Na+ [extracellular] + nervonic acid [extracellular] → Na+ [cytosol] + nervonic acid [cytosol] | several | 6.2.1.- | SLC27A6 or SLC27A1 or SLC27A3 or SLC27A4 | -
MAR11581: Transport of 15-Tetracosenoate, Diffusion | ATP [cytosol] + H2O [cytosol] + nervonic acid [extracellular] → ADP [cytosol] + H+ [cytosol] + nervonic acid [cytosol] + Pi [cytosol] | several | - | SLC27A5 or SLC27A6 or SLC27A1 or SLC27A2 or SLC27A3 or SLC27A4 | 16868315, 17901542, 16357361, 17495600
MAR09785 | nonadecylic acid [lysosome] → nonadecylic acid [cytosol] | several | - | - | -
MAR00281 | ATP [cytosol] + H2O [cytosol] + nonadecylic acid [cytosol] → ADP [cytosol] + H+ [cytosol] + nonadecylic acid [extracellular] + Pi [cytosol] | several | - | ABCA1 | -
MAR00278 | nonadecylic acid [extracellular] → nonadecylic acid [cytosol] | several | - | SLC27A6 or FABP3 or SLC27A1 or CD36 or SLC27A3 or FABP2 or FABP1 or FABP7 or FABP5 or SLC27A4 or FABP6 or FABP4 or FABP12 or FABP9 | -
MAR09786 | oleate [lysosome] → oleate [cytosol] | several | - | - | -
MAR00265 | ATP [cytosol] + H2O [cytosol] + oleate [cytosol] → ADP [cytosol] + H+ [cytosol] + oleate [extracellular] + Pi [cytosol] | several | - | ABCA1 | 16858612
MAR00262 | oleate [extracellular] → oleate [cytosol] | several | - | SLC27A6 or FABP3 or SLC27A1 or CD36 or SLC27A3 or FABP2 or FABP1 or FABP7 or FABP5 or SLC27A4 or FABP6 or FABP4 or FABP12 or FABP9 | 12883891, 12856180, 11023036, 1554704, 18021224, 4553030, 793184, 8725559, 8781017, 12739169 Closed in the default model.
MAR08940 | Na+ [extracellular] + oleate [extracellular] → Na+ [cytosol] + oleate [cytosol] | several | 6.2.1.- | SLC27A6 or SLC27A1 or SLC27A3 or SLC27A4 | -
MAR07156: Uptake of Octadecenoate | ATP [cytosol] + CoA [cytosol] + oleate [extracellular] → AMP [cytosol] + oleoyl-CoA [cytosol] + PPi [cytosol] | several | - | SLC27A4 | 10518211, 20086080, 12856180, 26635907
MAR01562: Fatty Acid Intracellular Transport | oleoyl-CoA [cytosol] ⇌ oleoyl-CoA [peroxisome] | several | - | - | -
MAR02377: Postulated Transport Reaction | oleoyl-CoA [cytosol] → oleoyl-CoA [mitochondria] | several | 2.3.1.86 | - | - Closed in the default model.
MAR09787 | omega-3-arachidonic acid [lysosome] → omega-3-arachidonic acid [cytosol] | several | - | - | -
MAR00359 | ATP [cytosol] + H2O [cytosol] + omega-3-arachidonic acid [cytosol] → ADP [cytosol] + H+ [cytosol] + omega-3-arachidonic acid [extracellular] + Pi [cytosol] | several | - | ABCA1 | -
MAR00356 | omega-3-arachidonic acid [extracellular] → omega-3-arachidonic acid [cytosol] | several | - | SLC27A6 or FABP3 or SLC27A1 or CD36 or SLC27A3 or FABP2 or FABP1 or FABP7 or FABP5 or SLC27A4 or FABP6 or FABP4 or FABP12 or FABP9 | -
MAR09788 | palmitate [lysosome] → palmitate [cytosol] | several | - | - | -
MAR09789 | palmitolate [lysosome] → palmitolate [cytosol] | several | - | - | -
MAR09790 | pentadecylic acid [lysosome] → pentadecylic acid [cytosol] | several | - | - | -
MAR00215 | ATP [cytosol] + H2O [cytosol] + pentadecylic acid [cytosol] → ADP [cytosol] + H+ [cytosol] + pentadecylic acid [extracellular] + Pi [cytosol] | several | - | ABCA1 | -